One subsystem of Carboxydothermus hydrogenoformans Z-2901 (ModelSEED/ProjectNotebooks), a genome-scale metabolic model of Carboxydothermus hydrogenoformans: 11 reactions and 12 genes.
The model file names no subsystems; reactions are grouped by the subsystem or pathway that their identifiers have in BiGG, VMH, KEGG or MetaCyc, so a group may be only a fragment of its pathway.

- PRPP + ATP => PPi + Phosphoribosyl-ATP in the cytosol. 1-(5-Phospho-D-ribosyl)-ATP:pyrophosphate phosphoribosyl-transferase (EC 2.4.2.17), encoded by peg_1131 and peg_1130.
- H2O + Phosphoribosyl-ATP => PPi + Phosphoribosyl-AMP in the cytosol. Phosphoribosyl-ATP pyrophosphohydrolase (EC 3.6.1.31), encoded by peg_1138.
- H2O + Phosphoribosyl-AMP <=> phosphoribosylformiminoaicar-phosphate in the cytosol. 1-(5-phospho-D-ribosyl)-AMP 1,6-hydrolase (EC 3.5.4.19), encoded by peg_1138.
- phosphoribosylformiminoaicar-phosphate <=> phosphoribulosylformimino-AICAR-phosphate in the cytosol. N-(5'-Phospho-D-ribosylformimino)-5-amino-1- (EC 5.3.1.16), encoded by peg_1136.
- phosphoribulosylformimino-AICAR-phosphate + L-Glutamine => H+ + D-erythro-imidazol-glycerol-phosphate + AICAR + L-Glutamate in the cytosol. Imidazole-glycerol-3-phosphate synthase (EC 2.4.2.-, 4.1.3.-, 4.3.2.10), encoded by peg_1135 and peg_1137.
- 5-Formiminotetrahydrofolate + L-Glutamate <=> Tetrahydrofolate + N-Formimino-L-glutamate in the cytosol. 5-Formiminotetrahydrofolate:L-glutamate N-formiminotransferase (EC 2.1.2.5), encoded by peg_611.
- 2-Oxoglutarate + L-histidinol-phosphate <=> imidazole acetol-phosphate + L-Glutamate in the cytosol. 5-Amino-2-oxopentanoate:2-oxoglutarate aminotransferase (EC 2.6.1.9), encoded by peg_2575 or peg_1133.
- D-erythro-imidazol-glycerol-phosphate => imidazole acetol-phosphate + H2O in the cytosol. D-erythro-1-(Imidazol-4-yl)glycerol 3-phosphate hydro-lyase (EC 4.2.1.19), encoded by peg_1134.
- H2O + L-histidinol-phosphate => H+ + L-Histidinol + Phosphate in the cytosol. L-Histidinol-phosphate phosphohydrolase (EC 3.1.3.15), encoded by peg_1872.
- L-Histidinol + NAD <=> H+ + NADH + L-Histidinal in the cytosol. L-Histidinol:NAD+ oxidoreductase (EC 1.1.1.23), encoded by peg_1132.
- H2O + L-Histidinal + NAD <=> 2 H+ + L-Histidine + NADH in the cytosol. L-Histidinal:NAD+ oxidoreductase (EC 1.1.1.23), encoded by peg_1132.

Subsystem: Histidine metabolism